KBase model GCF_000196695.1: Lysine biosynthesis
Organism: Rhodococcus equi 103S
8 reactions and 7 genes.
The model file names no subsystems; reactions are grouped by the subsystem or pathway that their identifiers have in BiGG, VMH, KEGG or MetaCyc, so a group may be only a fragment of its pathway.

1. rxn03012 (rxn03012_c0), EC 3.5.99.-
   L-2-Amino-6-oxopimelate => H2O + H+ + tetrahydrodipicolinate  (cytosol)
   KEGG R04336

2. Succinyl-CoA:2,3,4,5-tetrahydropyridine-2,6-dicarboxylate N-succinyltransferase (rxn03031_c0), EC 2.3.1.117
   CoA + N-Succinyl-L-2-amino-6-oxopimelate => H2O + Succinyl-CoA + tetrahydrodipicolinate  (cytosol)
   Genes: REQ_RS06980
   KEGG R04365

3. N-Succinyl-LL-2,6-diaminoheptanedioate amidohydrolase (rxn01973_c0), EC 3.5.1.18
   H2O + N-Succinyl-L-2,6-diaminopimelate <=> Succinate + LL-2,6-Diaminopimelate  (cytosol)
   Genes: REQ_RS06985
   KEGG R02734

4. LL-2,6-Diaminoheptanedioate 2-epimerase (rxn01974_c0), EC 5.1.1.7
   LL-2,6-Diaminopimelate <=> meso-2,6-Diaminopimelate  (cytosol)
   Genes: REQ_RS09685
   KEGG R02735

5. UDP-N-acetylmuramoyl-L-alanyl-D-glutamate:(L)-meso-2,6-diaminoheptanedioate gamma-ligase (ADP-forming) (rxn02011_c0), EC 6.3.2.13
   ATP + meso-2,6-Diaminopimelate + UDP-N-acetylmuramoyl-L-alanyl-D-glutamate => ADP + Phosphate + H+ + UDP-N-acetylmuramoyl-L-alanyl-D-gamma-glutamyl-meso-2-6-diaminopimelate  (cytosol)
   Genes: REQ_RS12960 and REQ_RS13625
   KEGG R02788

6. UDP-N-acetylmuramoyl-L-alanyl-D-glutamyl-meso-2,6-diaminoheptanedioate:D-alanyl-D-alanine ligase(ADP-forming) (rxn03164_c0), EC 6.3.2.10, 6.3.2.15
   ATP + Ala-Ala + UDP-N-acetylmuramoyl-L-alanyl-D-gamma-glutamyl-meso-2-6-diaminopimelate => ADP + Phosphate + H+ + UDP-N-acetylmuramoyl-L-alanyl-D-glutamyl-6-carboxy-L-lysyl-D-alanyl- D-alanine  (cytosol)
   KEGG R04617

7. meso-2,6-diaminoheptanedioate carboxy-lyase (L-lysine-forming) (rxn00313_c0), EC 4.1.1.20
   H+ + meso-2,6-Diaminopimelate => CO2 + L-Lysine  (cytosol)
   Genes: REQ_RS08510 and REQ_RS15020
   KEGG R00451

8. 2,3,4,5-Tetrahydrodipicolinate:NADP+ oxidoreductase (rxn02929_c0), EC 1.3.1.26
   NADPH + H+ + Dihydrodipicolinate => NADP + tetrahydrodipicolinate  (cytosol)
   KEGG R04199

Genes: REQ_RS09685, REQ_RS12960, REQ_RS13625, REQ_RS08510, REQ_RS15020, REQ_RS06980, REQ_RS06985